Glycerophospholipid metabolism in Campylobacter jejuni subsp. jejuni 00-2544
Subsystem of 1383068.3 (emmamglass/PATHGENN), a genome-scale metabolic model of Campylobacter jejuni subsp. jejuni 00-2544. It holds 13 reactions and 11 genes.
The model file names no subsystems; reactions are grouped by the subsystem or pathway that their identifiers have in BiGG, VMH, KEGG or MetaCyc, so a group may be only a fragment of its pathway.
Gene identifiers with a prefix, such as cjej:N564_01083, appear to be sequence matches in KEGG and can belong to other species.

reaction | equation | compartment | EC | gene rule | PMID
rxn06090_c: Phsophatidyl-L-serine carboxy-lyase | ps_BS + H+ <-> Phosphatidylethanolamine + CO2 | cytosol | 4.1.1.65 | cjej:N564_01083 or cjej:N564_00822 or lwl:FHG68_12300 | -
rxn06088_c: Phosphatidylethanolamine 2-acylhydrolase | H2O + Phosphatidylethanolamine <-> L-2-Lysophosphatidylethanolamine + Carboxylic acid + H+ | cytosol | 3.1.1.4 | cjej:N564_01347 | -
rxn06562_c: Phosphatidylserine 1-acylhydrolase | H2O + ps_BS <-> 2-Acyl-sn-glycero-3-phosphoserine + Carboxylic acid + H+ | cytosol | 3.1.1.32 | cjej:N564_01347 | -
rxn06089_c: Phosphatidylethanolamine 1-acylhydrolase | H2O + Phosphatidylethanolamine <-> L-1-Lysophosphatidylethanolamine + Carboxylic acid + H+ | cytosol | 3.1.1.32 | cjej:N564_01347 | -
rxn06043_c: CTP:phosphatidate cytidyltransferase | CTP + 1,2-diacyl-sn-glycerol 3-phosphate <-> CDP-diacylglycerol + PPi | cytosol | 2.7.7.41 | cjej:N564_01343 | -
rxn06045_c: CDPdiacylglycerol:sn-glycerol-3-phosphate 3-phosphatidyltransferase | Glycerol-3-phosphate + CDP-diacylglycerol <-> CMP + H+ + Phosphatidylglycerophosphate | cytosol | 2.7.8.5 | cji:CJSA_1009 | -
rxn06080_c: Phosphatidylglycerophosphate phosphohydrolase | Phosphatidylglycerophosphate + H2O <-> Phosphate + Phosphatidylglycerol | cytosol | 3.1.3.27 | lcd:clem_05280 or cje:Cj1610 or cbut:ATN24_00355 | -
rxn15169_c: Phosphatidylcholine 2-acylhydrolase | Lecithin + H2O <-> 2-Lysolecithin + Fatty acid + H+ | cytosol | 3.1.1.4 | cjej:N564_01347 | -
rxn15170_c: Phosphatidylcholine 1-acylhydrolase | H2O + Lecithin <-> 3-Lysolecithin + H+ + Fatty acid | cytosol | 3.1.1.32 | cjej:N564_01347 | -
rxn29959_c: Glycerophosphodiester phosphodiesterase (Glycerophosphoethanolamine) | Glycerophosphoethanolamine + H2O -> Aminoethanol + H+ + Glycerol-3-phosphate | cytosol | 3.1.4.2, 3.1.4.46 | glp:Glo7428_3320 | -
rxn37873_c: 1.1.1.8-RXN | Glycerol-3-phosphate + NAD <-> Glycerone-phosphate + NADH + H+ | cytosol | 1.1.1.8, 1.1.1.94 | cju:C8J_1140 | -
rxn31786_c: Glycerol-3-Phosphate Dehydrogenase (Nad(P)+)-(Nadp) | NADP + Glycerol-3-phosphate <-> NADPH + H+ + Glycerone-phosphate | cytosol | 1.1.1.94 | cju:C8J_1140 | -
rxn33398_c: Sn-Glycero-3-Phosphocholine Glycerophosphohydrolase | Glycerophosphocholine + H2O -> Choline + H+ + Glycerol-3-phosphate | cytosol | 3.1.4.2, 3.1.4.46 | glp:Glo7428_3320 | -

Genes: cju:C8J_1140, cjej:N564_01083, cjej:N564_00822, lwl:FHG68_12300, cjej:N564_01343, cjej:N564_01347, glp:Glo7428_3320, lcd:clem_05280, cje:Cj1610, cbut:ATN24_00355, cji:CJSA_1009